Model Exported from COBRA Toolbox (emilpaulitz/PCM): MetaCyc:D-galactose degradation I (Leloir pathway)
Organism: an organism or community that the file does not name
10 reactions and 2 genes.

reaction | equation | compartment | EC | gene rule | PMID
Phosphoglucomutase | beta-D-glucose 6-phosphate + 0.0395638 prot_G01280 → Glucose 1-phosphate | chloroplast | 5.4.2.2 | ATBla_1_5G50610 | -
Phosphoglucomutase (reversible) | Glucose 1-phosphate + 0.11664 prot_G01280 → beta-D-glucose 6-phosphate | chloroplast | 5.4.2.2 | ATBla_1_5G50610 | -
UDP-glucose:alpha-D-galactose-1-phosphate uridylyltransferase (reversible) | UDP-alpha-D-galactose + 2 H+, proton + Glucose 1-phosphate + 0.44804 prot_standard → UDP-Glucose + alpha-D-Galactose 1-phosphate | chloroplast | 2.7.7.12 | - | -
UDP-glucose:alpha-D-galactose-1-phosphate uridylyltransferase | UDP-Glucose + alpha-D-Galactose 1-phosphate + 0.44804 prot_standard → UDP-alpha-D-galactose + 2 H+, proton + Glucose 1-phosphate | chloroplast | 2.7.7.12 | - | -
UDPG epimerase (reversible) | UDP-alpha-D-galactose + 0.189371 prot_G00584 → UDP-Glucose | chloroplast | 5.1.3.2 | ATBla_1_2G38220 | -
UDPG epimerase | UDP-Glucose + 0.189371 prot_G00584 → UDP-alpha-D-galactose | chloroplast | 5.1.3.2 | ATBla_1_2G38220 | -
ATP:alpha-D-galactose 1-phosphotransferase | Adenosine 5-triphosphate + H+, proton + alpha-D-Galactose + 0.44804 prot_standard → Adenosine 5-diphosphate + alpha-D-Galactose 1-phosphate | chloroplast | 2.7.1.6 | - | -
ATP:alpha-D-galactose 1-phosphotransferase (reversible) | Adenosine 5-diphosphate + alpha-D-Galactose 1-phosphate + 0.44804 prot_standard → Adenosine 5-triphosphate + H+, proton + alpha-D-Galactose | chloroplast | 2.7.1.6 | - | -
alpha-D-glucose 1,6-phosphomutase | 2 H+, proton + Glucose 1-phosphate + 0.11664 prot_G01280 → D-Glucose 6-phosphate | chloroplast | 5.4.2.2 | ATBla_1_5G50610 | -
alpha-D-glucose 1,6-phosphomutase (reversible) | D-Glucose 6-phosphate + 0.0395638 prot_G01280 → 2 H+, proton + Glucose 1-phosphate | chloroplast | 5.4.2.2 | ATBla_1_5G50610 | -